One subsystem of Methanothermobacter_A_sp_ (MetabioinfomicsLab/Sanguineti_2025_code), a genome-scale metabolic model of an organism or community that the file does not name: 4 reactions and 1 gene.

1. 2,5-dioxopentanoate:NADP+ 5-oxidoreductase, EC 1.2.1.26
   H2O + NADP + 2,5-Dioxopentanoate <-> 2 H+ + NADPH + 2-Oxoglutarate  (cytosol)
   Genes: mca_mca_bin_63425_contig_75396_1886_3250

2. 3-aminopropanal:NAD+ oxidoreductase, EC 1.2.1.19, 1.5.1.35
   2 H+ + NADH + beta-Alanine <-> H2O + NAD + 3-Aminopropanal  (cytosol)
   Genes: mca_mca_bin_63425_contig_75396_1886_3250

3. 4-aminobutanal:NAD+ 1-oxidoreductase, EC 1.2.1.19, 1.5.1.35
   H2O + NAD + 4-Aminobutanal -> 2 H+ + NADH + GABA  (cytosol)
   Genes: mca_mca_bin_63425_contig_75396_1886_3250

4. 4-Trimethylammoniobutanal:NAD+ 1-oxidoreductase, EC 1.2.1.47
   H2O + NAD + 4-Trimethylammoniobutanal <-> 2 H+ + NADH + gamma-butyrobetaine  (cytosol)
   Genes: mca_mca_bin_63425_contig_75396_1886_3250

Subsystem: putrescine degradation III